One subsystem of EMBL GEMs Eubacterium brachy ATCC 33089, a genome-scale metabolic model of Eubacterium brachy ATCC 33089: 25 reactions and 14 genes.
The model file names no subsystems; reactions are grouped by the subsystem or pathway that their identifiers have in BiGG, VMH, KEGG or MetaCyc, so a group may be only a fragment of its pathway.

- (S)-Propane-1,2-diol [extracellular space] <=> (S)-Propane-1,2-diol [cytosol]. S-Propane-1,2-diol facilitated transport, no gene assigned.
- H+ + L-Lactaldehyde + NADH <=> (S)-Propane-1,2-diol + NAD+ in the cytosol. Lacaldehyde reductase (S-propane-1,2-diol forming) (EC 1.1.1.77), encoded by WP_023153495.1.
- NAD+ + Butanol <=> Butanal + H+ + NADH in the cytosol. Alcohol dehydrogenase (butanol) (EC 1.1.1, 1.1.1.-), encoded by WP_040467526.1.
- Acetaldehyde + H2O + NAD+ => Acetate + 2 H+ + NADH in the cytosol. Aldehyde dehydrogenase (acetaldehyde, NAD) (EC 1.2.1.5), encoded by WP_023153495.1.
- D Arabinose <=> D-Ribulose in the cytosol. L-fucose isomerase (EC 5.3.1.3), encoded by WP_023152541.1.
- ATP + Deoxyribose => 2-Deoxy-D-ribose 5-phosphate + ADP + H+ in the cytosol. Deoxyribokinase (EC 2.7.1.15), no gene assigned.
- 2-Deoxy-D-ribose 1-phosphate <=> 2-Deoxy-D-ribose 5-phosphate in the cytosol. Phosphopentomutase 2 (deoxyribose) (EC 5.4.2.7), encoded by WP_023152204.1.
- ATP + Glycerol => ADP + Glycerol 3-phosphate + H+ in the cytosol. Glycerol kinase (EC 2.7.1.30), encoded by WP_023152564.1.
- Glycerol 3-phosphate + NADP+ <=> Dihydroxyacetone phosphate + H+ + NADPH in the cytosol. Glycerol-3-phosphate dehydrogenase (NADP) (EC 1.1.1.94), encoded by WP_023153406.1.
- (3S)-3-Hydroxyadipyl-CoA + NAD+ <=> H+ + NADH + 3-Oxoadipyl-CoA in the cytosol. 3-hydroxyadipyl-CoA dehydrogenase (NAD+) (EC 1.1.1.35), no gene assigned.
- H+ + Hydroxypyruvate + NADH => (R)-Glycerate + NAD+ in the cytosol. Hydroxypyruvate reductase (NADH) (EC 1.1.1.81), encoded by WP_023152500.1 or WP_023153436.1.
- H2O + L-Lactaldehyde + NAD+ => 2 H+ + L-Lactate + NADH in the cytosol. Lactaldehyde dehydrogenase (EC 1.2.1.22), encoded by WP_040467526.1.
- Methylisocitrate <=> Pyruvate + Succinate in the cytosol. Methylisocitrate lyase (EC 4.1.3.30), no gene assigned.
- 2-Phosphoglycolate + H2O => Glycolate + Phosphate in the cytosol. Phosphoglycolate phosphatase (EC 3.1.3.18), encoded by WP_023152810.1.
- D-Glucose 1-phosphate <=> D-Glucose 6-phosphate in the cytosol. Phosphoglucomutase (EC 5.4.2.5), encoded by WP_040467502.1.
- D-Mannose 1-phosphate <=> D-Mannose 6-phosphate in the cytosol. Phosphomannomutase (EC 5.4.2.8), encoded by WP_084525984.1.
- Alpha-D-Ribose 1-phosphate <=> Alpha-D-Ribose 5-phosphate in the cytosol. Phosphopentomutase (EC 5.4.2, 5.4.2.2, 5.4.2.7), encoded by WP_023152204.1.
- D-Glucose <=> D-Fructose in the cytosol. Xylose isomerase (EC 5.3.1.5), no gene assigned.
- ATP + D-Fructose => ADP + D-Fructose 6-phosphate + H+ in the cytosol. Hexokinase (D-fructose:ATP) (EC 2.7.1.4), no gene assigned.
- ATP + CoA + Propionate (n-C3:0) => ADP + Phosphate + Propanoyl-CoA in the cytosol. Acetate-CoA ligase (ADP-forming) (EC 6.2.1.13), no gene assigned.
- H2O + Oxaloacetate + Propanoyl-CoA => 2-Methylcitrate + CoA + H+ in the cytosol. 2-methylcitrate synthase (EC 2.3.3.5), encoded by WP_040467612.1.
- Phosphate + Propanoyl-CoA => CoA + Propanoyl phosphate in the cytosol. Phosphate acetyltransferase (EC 2.3.1.8), no gene assigned.
- ADP + Propanoyl phosphate <=> ATP + Propionate (n-C3:0) in the cytosol. Propionate kinase (EC 2.7.2.15), encoded by WP_023152487.1.
- Formyl-CoA + Oxalate <=> Formate + Oxalyl-CoA in the cytosol. Formyl-CoA Transferase (EC 2.8.3.16), encoded by WP_023152495.1.
- H+ + Oxalyl-CoA => CO2 + Formyl-CoA in the cytosol. Oxalyl-CoA decarboxylase (EC 4.1.1.8), no gene assigned.

Subsystem: Alternate Carbon Metabolism